LR_RA (itsamit/BovineGut): Fatty Acid Degradation
Organism: an organism or community that the file does not name
5 reactions and 8 genes.
The model file names no subsystems; reactions are grouped by the subsystem or pathway that their identifiers have in BiGG, VMH, KEGG or MetaCyc, so a group may be only a fragment of its pathway.

1. (S)-3-Hydroxybutanoyl-CoA:NAD+ oxidoreductase, EC 1.1.1.211, 1.1.1.35
   (S)-3-Hydroxybutyryl-CoA + NAD <-> Acetoacetyl-CoA + NADH + H+  (c0ra)
   Genes: (unknown gene and (fig|6666666.1104744.peg.2092)) or fig|6666666.1104744.peg.2092

2. primary_alcohol:NAD+ oxidoreductase, EC 1.1.1.1, 1.1.1.71
   1-Alcohol + NAD <-> RCHO + NADH + H+  (c0ra)
   Genes: fig|6666666.1104744.peg.3680 or fig|6666666.1104744.peg.3371 or fig|6666666.1104744.peg.3437

3. (S)-3-Hydroxybutanoyl-CoA hydro-lyase, EC 4.2.1.-, 4.2.1.17, 4.2.1.55
   (S)-3-Hydroxybutyryl-CoA <-> Crotonyl-CoA + H2O  (c0ra)
   Genes: fig|6666666.1104744.peg.2088

4. primary_alcohol:NAD+ oxidoreductase, EC 1.1.1.1, 1.1.1.71
   1-Alcohol + NAD <-> RCHO + NADH + H+  (c0lr)
   Genes: fig|6666666.1104740.peg.721 or fig|6666666.1104740.peg.1872 or fig|6666666.1104740.peg.1532

5. Acetyl-CoA:acetyl-CoA C-acetyltransferase, EC 2.3.1.9
   2 Acetyl-CoA -> CoA + Acetoacetyl-CoA  (c0lr)
   Genes: unknown gene

Genes: fig|6666666.1104744.peg.2092, fig|6666666.1104744.peg.3680, fig|6666666.1104744.peg.3371, fig|6666666.1104744.peg.3437, fig|6666666.1104744.peg.2088, fig|6666666.1104740.peg.721, fig|6666666.1104740.peg.1872, fig|6666666.1104740.peg.1532